AGORA2 Staphylococcus epidermidis VCU127: Nucleotide interconversion
Organism: Staphylococcus epidermidis VCU127
69 reactions and 48 genes.

reaction | equation | compartment | EC | gene rule | PMID
23PDE2: 2,3-Cyclic UMP 3-nucleotidohydrolase | 2,3-cyclic UMP(1-) + H2O → 3-UMP(2-) + H+ | cytosol | 3.1.4.16 | SEVCU127_RS07300 or SEVCU127_RS02645 | -
23PDE4: 2,3-Cyclic CMP 3-nucleotidohydrolase | 2,3-Cyclic CMP + H2O → 3-cmp + H+ | cytosol | 3.1.4.16 | SEVCU127_RS07300 or SEVCU127_RS02645 | -
23PDE7: 2,3-Cyclic AMP 3-nucleotidohydrolase | 2,3-Cyclic AMP + H2O → 3-AMP(2-) + H+ | cytosol | 3.1.4.16 | SEVCU127_RS02645 or SEVCU127_RS07300 | -
23PDE9: 2,3-Cyclic GMP 3-nucleotidohydrolase | 2,3-Cyclic GMP + H2O → 3-GMP + H+ | cytosol | 3.1.4.16 | SEVCU127_RS07300 or SEVCU127_RS02645 | -
ADK1: Adenylate Kinase | AMP + ATP ⇌ 2 ADP | cytosol | 2.7.4.3 | 904343.3.290_17.peg | -
ADK2: adenylate kinase (Inorganic triphosphate) | AMP + triphosphate(5-) ⇌ ADP + Diphosphate | cytosol | 2.7.4.3 | EQW00_RS03655 or SEVCU127_RS09780 | -
ADK3: Adentylate Kinase (GTP) | AMP + GTP ⇌ ADP + GDP | cytosol | 2.7.4.10, 2.7.4.4 | 904343.3.290_17.peg | -
ADNCYC: Adenylate Cyclase | ATP → 3,5-cyclic AMP(1-) + Diphosphate | cytosol | 4.6.1.1 | (SEVCU127_RS02785 or WP_002489843.1) or (WP_002489843.1 or SEVCU127_RS02785) | -
ADNK1: Adenosine Kinase | Adenosine + ATP → ADP + AMP + H+ | cytosol | 2.7.1.20, 2.7.1.74 | coaE or SEVCU127_RS04875 | -
ADPRDP: ADPribose Diphosphatase | ADPribose + H2O → AMP + 2 H+ + alpha-D-Ribose 5-phosphate | cytosol | 3.6.1.13 | SEVCU127_RS05305 or EQW00_RS06765 | -
BPNT: 3, 5-Bisphosphate Nucleotidase | H2O + adenosine 3,5-bismonophosphate(4-) → AMP + phosphate | cytosol | 3.1.3.7, 3.1.3.97 | - | -
CYTDK1: ATPcytidine 5-Phosphotransferase | ATP + Cytidine → ADP + CMP + H+ | cytosol | 2.7.1.213, 2.7.1.48 | SEVCU127_RS10360 or udk | -
CYTDK2: cytidine kinase (GTP) | Cytidine + GTP → CMP + GDP + H+ | cytosol | 2.7.1.213, 2.7.1.48 | SEVCU127_RS10360 or udk | -
CYTK1: Cytidylate Kinase (CMP) | ATP + CMP ⇌ ADP + CDP | cytosol | 2.7.4.14, 2.7.4.25 | cmk or SEVCU127_RS05385 | -
ADK5: adenylate kinase (CTP) | AMP + CTP ⇌ ADP + CDP | cytosol | - | 904343.3.290_17.peg | -
NDPK3: Nucleoside-Diphosphate Kinase (ATP:CDP) | ATP + CDP ⇌ ADP + CTP | cytosol | 2.7.4.6 | SEVCU127_RS05425 or ndk | -
RNTR3: ribonucleoside-triphosphate reductase (CTP) | CTP + Reduced thioredoxin → dCTP + H2O + Oxidized thioredoxin | cytosol | 1.17.4.2 | SEVCU127_RS08425 | -
ADK8: adenylate kinase (dCTP) | AMP + dCTP ⇌ ADP + dCDP | cytosol | - | 904343.3.290_17.peg | -
CYTK2: Cytidylate Kinase (dCMP) | ATP + dCMP ⇌ ADP + dCDP | cytosol | 2.7.4.13, 2.7.4.14, 2.7.4.25 | cmk or SEVCU127_RS05385 | -
NDPK7: Nucleoside-Diphosphate Kinase (ATP:dCDP) | ATP + dCDP ⇌ ADP + dCTP | cytosol | 2.7.4.6 | SEVCU127_RS05425 or ndk | -
RNDR3: Ribonucleoside-Diphosphate Reductase (CDP) | CDP + Reduced thioredoxin → dCDP + H2O + Oxidized thioredoxin | cytosol | 1.17.4.1 | SEVCU127_RS03030 and SEVCU127_RS03035 and SEVCU127_RS03040 | -
DADNK: Deoxyadenosine Kinase | ATP + 2-deoxyadenosine → ADP + dAMP(2-) + H+ | cytosol | 2.7.1.145, 2.7.1.74, 2.7.1.76 | (SEVCU127_RS03595 or SEVCU127_RS03590) and (EQW00_RS11005 or SEVCU127_RS03590 or SEVCU127_RS03595) | -
r0345: ATP:AMP Phosphotransferase Ec:2.7.4.11 | ATP + dAMP(2-) ⇌ ADP + dADP | cytosol | 2.7.4.11 | SEVCU127_RS09780 or EQW00_RS03655 | -
ADK7: adenylate kinase (dATP) | AMP + dATP ⇌ ADP + dADP | cytosol | - | 904343.3.290_17.peg | -
GK2: guanylate kinase (GMPdATP) | dATP + GMP ⇌ dADP + GDP | cytosol | 2.7.4.8 | gmk or SEVCU127_RS06505 | -
NDPK8: Nucleoside-Diphosphate Kinase (ATP:dADP) | ATP + dADP ⇌ ADP + dATP | cytosol | 2.7.4.6 | SEVCU127_RS05425 or ndk | -
DURIK1: Deoxyuridine Kinase (ATP:Deoxyuridine) | ATP + Deoxyuridine → ADP + dUMP + H+ | cytosol | 2.7.1.145, 2.7.1.21 | (SEVCU127_RS01950 or EQW00_RS04115) or cysC | -
TMDS: Thymidylate Synthase | dUMP + 5,10-Methylenetetrahydrofolate → 7,8-Dihydrofolate + dTMP | cytosol | 2.1.1.45 | 904343.3.1138_20.peg | -
DTMPK: DTMP Kinase | ATP + dTMP → ADP + dTDP | cytosol | 2.7.4.12, 2.7.4.13, 2.7.4.9 | SEVCU127_RS09325 or tmk | -
ADK10: adenylate kinase (dTTP) | AMP + dTTP ⇌ ADP + dTDP | cytosol | - | 904343.3.290_17.peg | -
NDPK4: Nucleoside-Diphosphate Kinase (ATP:dTDP) | ATP + dTDP ⇌ ADP + dTTP | cytosol | 2.7.4.6 | SEVCU127_RS05425 or ndk | -
URIDK3: ATP:dUMP Phosphotransferase | ATP + dUMP ⇌ ADP + dUDP | cytosol | 3.2.1.18 | SEVCU127_RS06505 or gmk | -
ADK11: adenylate kinase (dUTP) | AMP + dUTP ⇌ ADP + dUDP | cytosol | - | 904343.3.290_17.peg | -
NDPK6: Nucleoside-Diphosphate Kinase (ATP:dUDP) | ATP + dUDP ⇌ ADP + dUTP | cytosol | 2.7.4.6 | SEVCU127_RS05425 or ndk | -
DURIPP: Deoxyuridine Phosphorylase | Deoxyuridine + phosphate ⇌ 2-Deoxy-D-ribose 1-phosphate + uracil | cytosol | 2.4.2.1, 2.4.2.2, 2.4.2.3, 2.4.2.4 | SEVCU127_RS02040 or deoD | -
GNNUC: Guanosine ribohydrolase | Guanosine + H2O → Guanine + D-ribose | cytosol | 3.2.2.1 | SEVCU127_RS02510 | -
INSH: Inosine hydrolase | H2O + Inosine → Hypoxanthine + D-ribose | cytosol | 3.2.2.8 | SEVCU127_RS02510 or mutM | -
NDPK1: Nucleoside-Diphosphate Kinase (ATP:GDP) | ATP + GDP ⇌ ADP + GTP | cytosol | 2.7.4.6 | SEVCU127_RS05425 or ndk | -
NDPK10: Nucleoside-Diphosphate Kinase (ATP:DIDP) | ATP + dIDP ⇌ ADP + dITP(4-) | cytosol | 2.7.4.6 | ndk | -
NDPK2: Nucleoside-Diphosphate Kinase (ATP:UDP) | ATP + UDP ⇌ ADP + UTP | cytosol | 2.7.4.6 | 904343.3.1173_16.peg | -
CTPS1: CTP Synthase (NH3) | ATP + Ammonium + UTP → ADP + CTP + 2 H+ + phosphate | cytosol | 6.3.4.2 | SEVCU127_RS01985 or (EQW00_RS09350 or SEVCU127_RS02935) | -
CYTDK4: UTPcytidine 5-phosphotransferase | Cytidine + UTP → CMP + H+ + UDP | cytosol | 2.7.1.48 | SEVCU127_RS10360 or udk | -
RNTR4: ribonucleoside-triphosphate reductase (UTP) | Reduced thioredoxin + UTP → dUTP + H2O + Oxidized thioredoxin | cytosol | 1.17.4.2 | SEVCU127_RS08425 | -
UTPATPT: Uridine triphosphate:AMP phosphotransferase | AMP + UTP ⇌ ADP + UDP | cytosol | 2.7.4.10 | 904343.3.290_17.peg | -
NPPH: ATP:nucleoside-phosphate phosphotransferase | ATP + Nucleoside phosphate ⇌ ADP + Nucleoside diphosphate | cytosol | - | SEVCU127_RS06505 or gmk | -
PUNP1: Purine-Nucleoside Phosphorylase (Adenosine) | Adenosine + phosphate ⇌ Adenine + alpha-D-Ribose 1-phosphate | cytosol | 2.4.2.1 | SEVCU127_RS02040 or deoD | -
PUNP7: Purine-Nucleoside Phosphorylase (Xanthosine) | phosphate + xanthosine ⇌ alpha-D-Ribose 1-phosphate + Xanthine | cytosol | 2.4.2.-, 2.4.2.1 | SEVCU127_RS02040 or deoD | -
RNDR1: Ribonucleoside-Diphosphate Reductase (ADP) | ADP + Reduced thioredoxin → dADP + H2O + Oxidized thioredoxin | cytosol | 1.17.4.1 | SEVCU127_RS03030 and SEVCU127_RS03035 and SEVCU127_RS03040 | -
RNDR2: Ribonucleoside-Diphosphate Reductase (GDP) | GDP + Reduced thioredoxin → dGDP + H2O + Oxidized thioredoxin | cytosol | 1.17.4.1 | SEVCU127_RS03030 and SEVCU127_RS03035 and SEVCU127_RS03040 | -
ADK9: adenylate kinase (dGTP) | AMP + dGTP ⇌ ADP + dGDP | cytosol | - | 904343.3.290_17.peg | -
DGK1: Deoxyguanylate Kinase (dGMP:ATP) | ATP + dGMP ⇌ ADP + dGDP | cytosol | 2.7.4.12, 2.7.4.13, 2.7.4.8 | (SEVCU127_RS06505 or gmk) or (SEVCU127_RS06505 or gmk) | -
NDPK5: Nucleoside-Diphosphate Kinase (ATP:dGDP) | ATP + dGDP ⇌ ADP + dGTP | cytosol | 2.7.4.6 | SEVCU127_RS05425 or ndk | -
RNDR4: Ribonucleoside-Diphosphate Reductase (UDP) | Reduced thioredoxin + UDP → dUDP + H2O + Oxidized thioredoxin | cytosol | 1.17.4.1 | SEVCU127_RS03040 and SEVCU127_RS03035 and SEVCU127_RS03030 | -
RNTR1: ribonucleoside-triphosphate reductase (ATP) | ATP + Reduced thioredoxin → dATP + H2O + Oxidized thioredoxin | cytosol | 1.17.4.2 | SEVCU127_RS08425 | -
RNTR2: ribonucleoside-triphosphate reductase (GTP) | GTP + Reduced thioredoxin → dGTP + H2O + Oxidized thioredoxin | cytosol | 1.17.4.2 | SEVCU127_RS08425 | -
SADT: Sulfate Adenylyltransferase | ATP + H+ + sulfate → 5-adenylyl sulfate(2-) + Diphosphate | cytosol | 2.7.7.4 | 904343.3.2110_4.peg or 904343.3.2112_11.peg | -
ADSK: Adenylyl-Sulfate Kinase | 5-adenylyl sulfate(2-) + ATP → ADP + H+ + Phosphoadenosine phosphosulfate | cytosol | 2.7.1.25 | 904343.3.558.peg | -
TMDK1: Thymidine Kinase (ATP:Thymidine) | ATP + Thymidine → ADP + dTMP + H+ | cytosol | 2.7.1.145, 2.7.1.21 | (EQW00_RS04115 or SEVCU127_RS01950) or cysC | -
UMPK: UMP Kinase | ATP + UMP ⇌ ADP + UDP | cytosol | 2.7.4.14, 2.7.4.22, 2.7.4.4 | (SEVCU127_RS09780 or EQW00_RS03655) or (SEVCU127_RS06505 or gmk) | -
r0456: ATP:Deoxyguanosine 5-Phosphotransferase | ATP + Deoxyguanosine → ADP + dGMP + H+ | cytosol | 2.7.1.113 | ((SEVCU127_RS03595 or EQW00_RS11005 or SEVCU127_RS03590) and (SEVCU127_RS03595 or SEVCU127_RS03590)) or (SEVCU127_RS03595 or SEVCU127_RS03590 or EQW00_RS11005) | -
r1384: Guanosine Aminohydrolase | Guanosine + H2O + H+ ⇌ Ammonium + xanthosine | cytosol | 3.5.4.15 | SEVCU127_RS11025 | -
XTSNH: Xanthosine hydrolase | H2O + xanthosine → D-ribose + Xanthine | cytosol | 3.2.2.8 | SEVCU127_RS02510 | -
ADSS: Adenylosuccinate Synthase | L-aspartate + GTP + IMP → N6-(1,2-Dicarboxyethyl)-AMP + GDP + 2 H+ + phosphate | cytosol | 6.3.4.4 | 904343.3.1068.peg | -
CYTDK3: ITPcytidine 5-phosphotransferase | Cytidine + ITP(3-) → CMP + H+ + IDP(3-) | cytosol | 2.7.4.14 | cmk or SEVCU127_RS05385 | -
NDPK9: Nucleoside-Diphosphate Kinase (ATP:IDP) | ATP + IDP(3-) ⇌ ADP + ITP(3-) | cytosol | 2.7.4.6 | SEVCU127_RS05425 or ndk | -
GK1: Guanylate Kinase (GMP:ATP) | ATP + GMP ⇌ ADP + GDP | cytosol | 2.7.4.8 | (gmk or SEVCU127_RS06505) or (gmk or SEVCU127_RS06505) | -
GMPR: GMP Reductase | GMP + 2 H+ + NADPH → IMP + NADP+ + Ammonium | cytosol | 1.7.1.7 | 904343.3.204.peg | -
IMPD: IMP Dehydrogenase | H2O + IMP + NAD+ → H+ + NADH + Xanthosine 5-phosphate | cytosol | 1.1.1.205 | 904343.3.124_19.peg | -
GMPS2: GMP Synthase | ATP + L-glutamine + H2O + Xanthosine 5-phosphate → AMP + L-glutamate + GMP + 2 H+ + Diphosphate | cytosol | 6.3.5.2 | 904343.3.123_17.peg | -

Genes: SEVCU127_RS07300, SEVCU127_RS02645, 904343.3.290_17.peg, EQW00_RS03655, SEVCU127_RS09780, SEVCU127_RS02785, WP_002489843.1, coaE, SEVCU127_RS04875, SEVCU127_RS05305, EQW00_RS06765, 904343.3.558.peg, 904343.3.1068.peg, SEVCU127_RS01985, EQW00_RS09350, SEVCU127_RS02935, SEVCU127_RS10360, udk, cmk, SEVCU127_RS05385, SEVCU127_RS03595, SEVCU127_RS03590, EQW00_RS11005, SEVCU127_RS06505, gmk, SEVCU127_RS09325, tmk, SEVCU127_RS01950, EQW00_RS04115, cysC, SEVCU127_RS02040, deoD, 904343.3.204.peg, 904343.3.123_17.peg, SEVCU127_RS02510, 904343.3.124_19.peg, mutM, SEVCU127_RS05425, ndk, 904343.3.1173_16.peg, SEVCU127_RS03030, SEVCU127_RS03035, SEVCU127_RS03040, SEVCU127_RS08425, 904343.3.2110_4.peg, 904343.3.2112_11.peg, 904343.3.1138_20.peg, SEVCU127_RS11025